One subsystem of Lactobacillus pentosus DSM 20314 (Tjmoutinho/Lactobacillus), a genome-scale metabolic model of Lactiplantibacillus pentosus DSM 20314: 4 reactions and 7 genes.
The model file names no subsystems; reactions are grouped by the subsystem or pathway that their identifiers have in BiGG, VMH, KEGG or MetaCyc, so a group may be only a fragment of its pathway.

1. D-arabino-hex-3-ulose-6-phosphate isomerase, EC 5.3.1.27
   D-arabino-6-Phospho-hex-3-ulose <-> D-fructose-6-phosphate  (cytosol)
   Genes: 1423791_._3_._peg_._1189 or 1423791_._3_._peg_._956

2. ATP:D-fructose-6-phosphate 1-phosphotransferase, EC 2.7.1.11
   ATP + D-fructose-6-phosphate <-> ADP + H+ + D-fructose-1,6-bisphosphate  (cytosol)
   Genes: 1423791_._3_._peg_._850 or (1423791_._3_._peg_._194 or 1423791_._3_._peg_._2072)

3. D-Fructose-1,6-bisphosphate 1-phosphohydrolase, EC 3.1.3.11
   H2O + D-fructose-1,6-bisphosphate -> Phosphate + D-fructose-6-phosphate  (cytosol)
   Genes: 1423791_._3_._peg_._3578

4. D-fructose-1,6-bisphosphate D-glyceraldehyde-3-phosphate-lyase (glycerone-phosphate-forming), EC 4.1.2.13
   D-fructose-1,6-bisphosphate <-> Glycerone-phosphate + Glyceraldehyde3-phosphate  (cytosol)
   Genes: 1423791_._3_._peg_._3073

Subsystem: Methane metabolism